AGORA2 Helicobacter pylori Hp238: Terpenoid backbone biosynthesis
Organism: Helicobacter pylori Hp238
13 reactions and 6 genes.
Reactions are grouped by the subsystem they have in other AGORA2 strains.

reaction | equation | compartment | EC | gene rule | PMID
1-deoxy-D-xylulose 5-phosphate synthase | Glyceraldehyde 3-phosphate + H+ + Pyruvate => CO2 + 1-deoxy-D-xylulose 5-phosphate | cytoplasm | 4.1.3.37 | Helicobacter_pylori_Hp238__.RAST.CDS.406 | -
1-deoxy-D-xylulose reductoisomerase, reversible | 1-deoxy-D-xylulose 5-phosphate + H+ + NADPH <=> 2-C-methyl-D-erythritol 4-phosphate + NADP+ | cytoplasm | 1.1.1.267 | Helicobacter_pylori_Hp238__.RAST.CDS.246 | -
2-C-methyl-D-erythritol 4-phosphate cytidylyltransferase | 2-C-methyl-D-erythritol 4-phosphate + CTP + H+ => 4-(cytidine 5-diphospho)-2-C-methyl-D-erythritol + Diphosphate | cytoplasm | 2.7.7.60 | Helicobacter_pylori_Hp238__.RAST.CDS.485 | -
4-(cytidine 5-diphospho)-2-C-methyl-D-erythritol kinase | 4-(cytidine 5-diphospho)-2-C-methyl-D-erythritol + ATP => 2-phospho-4-(cytidine 5-diphospho)-2-C-methyl-D-erythritol + ADP + H+ | cytoplasm | 2.7.1.148 | Helicobacter_pylori_Hp238__.RAST.CDS.1435 | -
2-C-methyl-D-erythritol 2,4-cyclodiphosphate synthase | 2-phospho-4-(cytidine 5-diphospho)-2-C-methyl-D-erythritol => 2-C-methyl-D-erythritol 2,4-cyclodiphosphate + CMP | cytoplasm | 4.6.1.12 | Helicobacter_pylori_Hp238__.RAST.CDS.485 | -
2C-methyl-D-erythritol 2,4 cyclodiphosphate dehydratase | 2-C-methyl-D-erythritol 2,4-cyclodiphosphate + NADH => 1-hydroxy-2-methyl-2-(E)-butenyl 4-diphosphate + H2O + NAD+ | cytoplasm | 1.17.7.1 | Helicobacter_pylori_Hp238__.RAST.CDS.673 | -
1-hydroxy-2-methyl-2-(E)-butenyl 4-diphosphate reductase (dmpp) | 1-hydroxy-2-methyl-2-(E)-butenyl 4-diphosphate + H+ + NADH => Dimethylallyl diphosphate + H2O + NAD+ | cytoplasm | 1.17.1.2 | Helicobacter_pylori_Hp238__.RAST.CDS.1075 | -
4-hydroxy-3-methylbut-2-enyl diphosphate reductase (NADP), reversible | 1-hydroxy-2-methyl-2-(E)-butenyl 4-diphosphate + H+ + NADPH <=> Dimethylallyl diphosphate + H2O + NADP+ | cytoplasm | 1.17.1.2 | Helicobacter_pylori_Hp238__.RAST.CDS.1075 | -
1-hydroxy-2-methyl-2-(E)-butenyl 4-diphosphate reductase (ipdp) | 1-hydroxy-2-methyl-2-(E)-butenyl 4-diphosphate + H+ + NADH => H2O + Isopentenyl diphosphate + NAD+ | cytoplasm | 1.17.1.2 | Helicobacter_pylori_Hp238__.RAST.CDS.1075 | -
all-trans-Heptaprenyltransferase | all-trans-Heptaprenyl diphosphate + Isopentenyl diphosphate => all-trans-Octaprenyl diphosphate + Diphosphate | cytoplasm | 2.5.1.90 | - | -
trans-hexaprenyltranstransferase | all-trans-Hexaprenyl diphosphate + Isopentenyl diphosphate => all-trans-Heptaprenyl diphosphate + Diphosphate | cytoplasm | 2.5.1.30 | - | -
Hexaprenyl-pyrophosphate-synthase | Farnesyl diphosphate + 3 Isopentenyl diphosphate => all-trans-Hexaprenyl diphosphate + 3 Diphosphate | cytoplasm | 2.5.1.83 | - | -
isopentenyl-diphosphateNAD(P)+ oxidoreductase | 1-hydroxy-2-methyl-2-(E)-butenyl 4-diphosphate + H+ + NADPH => H2O + Isopentenyl diphosphate + NADP+ | cytoplasm | 1.17.1.2 | Helicobacter_pylori_Hp238__.RAST.CDS.1075 | -